One subsystem of AGORA2 Campylobacter coli H9, a genome-scale metabolic model of Campylobacter coli H9, version 2.01: 8 reactions and 14 genes.

- Sedoheptulose 1,7-bisphosphate <=> Dihydroxyacetone phosphate + D-Erythrose 4-phosphate in the cytosol. Sedoheptulose 1,7-bisphosphate D-glyceraldehyde-3-phosphate-lyase (EC 4.1.2.13), encoded by CCO94_RS03275.
- Glyceraldehyde 3-phosphate + Sedoheptulose 7-phosphate <=> D-Erythrose 4-phosphate + D-Fructose 6-phosphate in the cytosol. Transaldolase (EC 2.2.1.2), encoded by (FOC43_RS06105 or CCO94_RS07685) or (FOC43_RS01170 or WP_002844812.1).
- D-Erythrose 4-phosphate + D-xylulose 5-phosphate(2-) <=> D-Fructose 6-phosphate + Glyceraldehyde 3-phosphate in the cytosol. Transketolase (EC 2.2.1.1), encoded by tkt or CCO94_RS04755.
- H+ + Thiamine diphosphate + D-xylulose 5-phosphate(2-) <=> alpha,beta-Dihydroxyethyl-ThDP + Glyceraldehyde 3-phosphate in the cytosol. D-xylulose-5-phosphate:thiamin diphosphate glycolaldehydetransferase, encoded by WP_002810743.1.
- alpha-D-Ribose 5-phosphate + D-xylulose 5-phosphate(2-) <=> Glyceraldehyde 3-phosphate + Sedoheptulose 7-phosphate in the cytosol. Transketolase (EC 2.2.1.1), encoded by tkt or CCO94_RS04755.
- ATP + alpha-D-Ribose 5-phosphate <=> AMP + H+ + 5-Phospho-alpha-D-ribose 1-diphosphate in the cytosol. Phosphoribosylpyrophosphate Synthetase (EC 2.7.6.1), encoded by WP_002839298.1 or CCO94_RS05095.
- alpha-D-Ribose 5-phosphate <=> D-ribulose 5-phosphate(2-) in the cytosol. Ribose-5-Phosphate Isomerase (EC 5.3.1.6), encoded by rpiB or CCO94_RS05130.
- D-ribulose 5-phosphate(2-) <=> D-xylulose 5-phosphate(2-) in the cytosol. Ribulose 5-Phosphate 3-Epimerase (EC 5.1.3.1), encoded by rpe or CCO94_RS02295.

Genes: CCO94_RS03275, WP_002839298.1, CCO94_RS05095, rpe, CCO94_RS02295, rpiB, CCO94_RS05130, FOC43_RS06105, CCO94_RS07685, FOC43_RS01170, WP_002844812.1, WP_002810743.1, tkt, CCO94_RS04755

Subsystem: Pentose phosphate pathway